Folate metabolism in Peptoniphilus indolicus ATCC 29427
Subsystem of AGORA 1.03 Peptoniphilus indolicus ATCC 29427, a genome-scale metabolic model of Peptoniphilus indolicus ATCC 29427. It holds 26 reactions and 20 genes.

1. 4-amino-4-deoxychorismate synthase, EC 2.6.1.85
   chorismate + L-glutamine -> 4-amino-4-deoxychorismate + L-glutamate(1-)  (cytosol)
   Genes: g.28898.CDS.626 or g.28898.CDS.91

2. 4-aminobenzoate synthase, EC 4.1.3.38
   4-amino-4-deoxychorismate -> 4-Aminobenzoate + H+ + pyruvate  (cytosol)
   Genes: g.28898.CDS.865

3. dihydropteroate synthase
   2-Amino-4-hydroxy-6-hydroxymethyl-7,8-dihydropteridine + 4-Aminobenzoate -> Dihydropteroate + H2O  (cytosol)
   Genes: g.28898.CDS.615

4. dihydrofolate synthase, EC 6.3.2.12, 6.3.2.17
   ATP + Dihydropteroate + L-glutamate(1-) -> ADP + 7,8-Dihydrofolate + H+ + phosphate  (cytosol)
   Genes: g.28898.CDS.650 and g.28898.CDS.650

5. dihydrofolate reductase
   7,8-Dihydrofolate + NADP+ <-> Folate + NADPH  (cytosol)
   Genes: g.28898.CDS.1602

6. Dihydrofolate Reductase, EC 1.5.1.3
   7,8-Dihydrofolate + H+ + NADPH <-> NADP+ + 5,6,7,8-Tetrahydrofolate  (cytosol)
   Genes: g.28898.CDS.1602

7. TetrahydrofolateL-glutamate gamma-ligase (ADP-forming), EC 6.3.2.17
   ATP + L-glutamate(1-) + 5,6,7,8-Tetrahydrofolate -> ADP + H+ + phosphate + Tetrahydrofolyl-[Glu](2)  (cytosol)
   Genes: g.28898.CDS.650 and g.28898.CDS.650

8. Formate-Tetrahydrofolate Ligase
   ATP + Formate + 5,6,7,8-Tetrahydrofolate -> 10-Formyltetrahydrofolate + ADP + phosphate  (cytosol)
   Genes: g.28898.CDS.1716

9. Folylpolyglutamate Synthetase (10Fthf)
   10-Formyltetrahydrofolate + ATP + 4 L-glutamate(1-) -> 10-formyltetrahydrofolate-[Glu](5) + ADP + 3 H2O + H+ + phosphate  (cytosol)
   Genes: g.28898.CDS.650 and g.28898.CDS.650

10. Methenyltetrahydrofolate Cyclohydrolase, EC 1.5.1.15, 3.5.4.9
   H2O + 5,10-Methenyltetrahydrofolate <-> 10-Formyltetrahydrofolate + H+  (cytosol)
   Genes: g.28898.CDS.1716 or (g.28898.CDS.1853 and g.28898.CDS.1853)

11. Glutamate formiminotransferase (EC 2.1.2.5) @ Glutamate formyltransferase
   5-Formiminotetrahydrofolate + L-glutamate(1-) <-> N-Formimidoyl-L-glutamate + H+ + 5,6,7,8-Tetrahydrofolate  (cytosol)
   Genes: (g.28898.CDS.1469 or g.28898.CDS.1299) or g.28898.CDS.1914

12. Glycine Cleavage System, EC 1.4.4.2, 1.8.1.4, 2.1.2.10
   Glycine + NAD+ + 5,6,7,8-Tetrahydrofolate -> CO2 + 5,10-Methylenetetrahydrofolate + NADH + Ammonium  (cytosol)
   Genes: g.28898.CDS.341

13. methylenetetrahydrofolate reductase NADPH2
   5-Methyltetrahydrofolate + NADP+ <-> 2 H+ + 5,10-Methylenetetrahydrofolate + NADPH  (cytosol)
   Genes: unknown gene

14. Methylenetetrahydrofolate Dehydrogenase (NADP), EC 1.5.1.5
   5,10-Methylenetetrahydrofolate + NADP+ <-> 5,10-Methenyltetrahydrofolate + NADPH  (cytosol)
   Genes: g.28898.CDS.1853 and g.28898.CDS.1853

15. aminomethyltransferase
   5-formyltetrahydrofolate(2-) + H+ <-> H2O + 5,10-Methenyltetrahydrofolate  (cytosol)
   Genes: g.28898.CDS.341

16. Formiminotetrahydrofolate Cyclodeaminase (Ec 4.3.1.4)
   5-Formiminotetrahydrofolate + 2 H+ <-> 5,10-Methenyltetrahydrofolate + Ammonium  (cytosol)
   Genes: g.28898.CDS.1288 or g.28898.CDS.1605

17. Methylenetetrahydrofolate Dehydrogenase (NAD), EC 1.5.1.15
   5,10-Methylenetetrahydrofolate + NAD+ <-> 5,10-Methenyltetrahydrofolate + NADH  (cytosol)

18. dihydropteroate synthase, EC 2.5.1.15
   2-Amino-4-hydroxy-6-hydroxymethyl-7,8-dihydropteridine diphosphate + 4-Aminobenzoate -> Dihydropteroate + Diphosphate  (cytosol)
   Genes: g.28898.CDS.615

19. alkaline phosphatase (Dihydroneopterin), EC 3.1.3.1
   7,8-dihydroneopterin 3-triphosphate(4-) + 3 H2O -> Dihydroneopterin + 2 H+ + 3 phosphate  (cytosol)
   Genes: g.28898.CDS.2123

20. Meso-diaminopimelate D-dehydrogenase
   meso-2,6-Diaminoheptanedioate + H2O + NADP+ <-> H+ + L-2-Amino-6-oxopimelate + NADPH + Ammonium  (cytosol)
   Genes: g.28898.CDS.1798

21. 5-Formethyltetrahydrofolate Cyclo-Ligase, EC 6.3.3.2
   5-formyltetrahydrofolate(2-) + ATP -> ADP + 5,10-Methenyltetrahydrofolate + phosphate  (cytosol)
   Genes: g.28898.CDS.1131

22. 2-amino-4-hydroxy-6-hydroxymethyldihydropteridine diphosphokinase
   2-Amino-4-hydroxy-6-hydroxymethyl-7,8-dihydropteridine + ATP -> 2-Amino-4-hydroxy-6-hydroxymethyl-7,8-dihydropteridine diphosphate + AMP + H+  (cytosol)
   Genes: g.28898.CDS.2003

23. GTP 7, 8-8, 9-Dihydrolase, EC 3.5.4.16
   GTP + H2O -> Formamidopyrimidine nucleoside triphosphate  (cytosol)
   Genes: g.28898.CDS.2052 or g.28898.CDS.1204

24. Formamidopyrimidine Nucleoside Triphosphate 7, 8-8, 9-Dihydrolase, EC 3.5.4.16
   Formamidopyrimidine nucleoside triphosphate + H2O -> 2,5-Diaminopyrimidine nucleoside triphosphate + Formate + H+  (cytosol)
   Genes: g.28898.CDS.2052 or g.28898.CDS.1204

25. GTP 7, 8-8, 9-Dihydrolase, EC 3.5.4.16
   2,5-Diaminopyrimidine nucleoside triphosphate -> 2,5-Diamino-6-(5-triphosphoryl-3,4-trihydroxy-2-oxopentyl)- amino-4-oxopyrimidine  (cytosol)
   Genes: g.28898.CDS.2052 or g.28898.CDS.1204

26. 2-Amino-4-Hydroxy-6- (Erythro-1, 2, 3-Trihydroxypropyl) Dihydropteridine Triphosphate 7, 8-8, 9-Dihydrolase, EC 3.5.4.16
   7,8-dihydroneopterin 3-triphosphate(4-) + H2O -> 2,5-Diamino-6-(5-triphosphoryl-3,4-trihydroxy-2-oxopentyl)- amino-4-oxopyrimidine  (cytosol)
   Genes: g.28898.CDS.2052 or g.28898.CDS.1204